Cardiolipin Biosynthesis CL(14:0/i-15:0/24:0/25:0) (SMP0203424)

Organism: Homo sapiens
Category: Metabolite Pathway / Metabolic

Description
Cardiolipin (CL) is an important component of the inner mitochondrial membrane where it constitutes about 20% of the total lipid composition. It is essential for the optimal function of numerous enzymes that are involved in mitochondrial energy metabolism (Wikipedia). Cardiolipin biosynthesis occurs mainly in the mitochondria, but there also exists an alternative synthesis route for CDP-diacylglycerol that takes place in the endoplasmic reticulum. This second route may supplement this pathway. All membrane-localized enzymes are coloured dark green in the image. First, dihydroxyacetone phosphate (or glycerone phosphate) from glycolysis is used by the cytosolic enzyme glycerol-3-phosphate dehydrogenase [NAD(+)] to synthesize sn-glycerol 3-phosphate. Second, the mitochondrial outer membrane enzyme glycerol-3-phosphate acyltransferase esterifies an acyl-group to the sn-1 position of sn-glycerol 3-phosphate to form 1-acyl-sn-glycerol 3-phosphate (lysophosphatidic acid or LPA). Third, the enzyme 1-acyl-sn-glycerol-3-phosphate acyltransferase converts LPA into phosphatidic acid (PA or 1,2-diacyl-sn-glycerol 3-phosphate) by esterifying an acyl-group to the sn-2 position of the glycerol backbone. PA is then transferred to the inner mitochondrial membrane to continue cardiolipin synthesis. Fourth, magnesium-dependent phosphatidate cytidylyltransferase catalyzes the conversion of PA into CDP-diacylglycerol. Fifth, CDP-diacylglycerol--glycerol-3-phosphate 3-phosphatidyltransferase synthesizes phosphatidylglycerophosphate (PGP). Sixth, phosphatidylglycerophosphatase and protein-tyrosine phosphatase dephosphorylates PGP to form phosphatidylglycerol (PG). Last, cardiolipin synthase catalyzes the synthesis of cardiolipin by transferring a phosphatidyl group from a second CDP-diacylglycerol to PG. It requires a divalent metal cation cofactor.

References
PMID 16678169, PMID 21173190, PMID 22409430, PMID 16460752, PMID 24549054, PMID 7772607, PMID 14702039, PMID 17974005